Organism: Prevotella salivae DSM 15606
Category: Metabolite Pathway / Metabolic
Propagated by homology from SMP0000842

Summary
Escherichia coli can utilize D-mannose for its sole carbon and energy source. Alpha-D-mannose is introduced into the cytoplasm through a mannose PTS permease. A phosphotransferase system (PTS) takes up mannose producing D-mannose-6-phosphate which is then converted to D-fructose-6-phosphate via an isomerase. D-fructose-6-phosphate is an intermediate of glycolysis and can enter the pathways of metabolism. The first two enzymes in the pathway catalyze isomerizations that interconvert phosphorylated aldohexoses (β-D-glucose-6-phosphate, D-mannose-6-phosphate) and phosphorylated ketohexoses (D-fructose-6-phosphate). The reaction catalyzed by mannose-6-phosphate isomerase that produces D-mannose-6-phosphate is the first committed step in the biosynthesis of the activated mannose donor GDP-α-D-mannose. D-mannose-6-phosphate is then converted to GDP-D-mannose by the interaction of phosphomannomutase and mannose-1-phosphate guanylyltransferase. GDP-D-mannose produces GDP-L-fucose beginning with the dehydration to GDP-4-dehydro-6-deoxy-D-mannose. GDP-fucose is synthesized by a two step epimerase and reductase of GDP-4-dehydro-6-deoxy-D-mannose. L-fucose then enters the colanic acid building blocks biosynthesis pathway.

Pathway: Mannose Metabolism (SMP0405834)